Brevundimonas-naejangsanensis (paromita98/RECONSTRUCTION-OF-GENOME-SCALE-METABOLIC-MODEL): drosopterin and aurodrosopterin biosynthesis
Organism: Brevundimonas naejangsanensis
5 reactions and 2 genes.

1. GTP 7,8-8,9-dihydrolase (rxn00299_c0), EC 3.5.4.16
   H2O + GTP => 2 H+ + Formate + 7,8-Dihydroneopterin 3'-triphosphate  (cytosol)
   Genes: NZ_CP032707_1_1736851_1736279 or NZ_CP032707_1_1873615_1873070

2. formamidopyrimidine nucleoside triphosphate amidohydrolase (rxn03419_c0), EC 3.5.4.16
   H2O + Formamidopyrimidine nucleoside triphosphate <=> H+ + Formate + 2,5-Diaminopyrimidine nucleoside triphosphate  (cytosol)
   Genes: NZ_CP032707_1_1736851_1736279 or NZ_CP032707_1_1873615_1873070

3. 2,5-Diaminopyrimidine nucleoside triphosphate mutase (rxn03421_c0), EC 3.5.4.16
   2,5-Diaminopyrimidine nucleoside triphosphate <=> 2,5-Diamino-6-(5'-triphosphoryl-3',4'-trihydroxy-2'-oxopentyl)- amino-4-oxopyrimidine  (cytosol)
   Genes: NZ_CP032707_1_1736851_1736279 or NZ_CP032707_1_1873615_1873070

4. 2-Amino-4-hydroxy-6-(erythro-1,2,3-trihydroxypropyl) dihydropteridine triphosphate hydrolase (rxn03174_c0), EC 3.5.4.16
   2,5-Diamino-6-(5'-triphosphoryl-3',4'-trihydroxy-2'-oxopentyl)- amino-4-oxopyrimidine => H2O + 7,8-Dihydroneopterin 3'-triphosphate  (cytosol)
   Genes: NZ_CP032707_1_1736851_1736279 or NZ_CP032707_1_1873615_1873070

5. GTP 8,9-hydrolase (rxn00302_c0), EC 3.5.4.16
   H2O + GTP => H+ + Formamidopyrimidine nucleoside triphosphate  (cytosol)
   Genes: NZ_CP032707_1_1736851_1736279 or NZ_CP032707_1_1873615_1873070

Genes: NZ_CP032707_1_1736851_1736279, NZ_CP032707_1_1873615_1873070